AGORA2 Enterococcus faecalis B2864: Folate metabolism
Organism: Enterococcus faecalis B2864
22 reactions and 17 genes.

- chorismate + L-glutamine => 4-amino-4-deoxychorismate + L-glutamate in the cytosol. 4-amino-4-deoxychorismate synthase (EC 2.6.1.85), no gene assigned. MetaNetX MNXR30623.
- 4-amino-4-deoxychorismate => 4-Aminobenzoate + H+ + Pyruvate in the cytosol. 4-aminobenzoate synthase (EC 4.1.3.38), no gene assigned. MetaNetX MNXR467.
- 2-Amino-4-hydroxy-6-hydroxymethyl-7,8-dihydropteridine + 4-Aminobenzoate => Dihydropteroate + H2O in the cytosol. dihydropteroate synthase (EC 2.5.1.15), encoded by SOQ_RS20415. MetaNetX MNXR1587.
- ATP + Dihydropteroate + L-glutamate => ADP + 7,8-Dihydrofolate + H+ + phosphate in the cytosol. dihydrofolate synthase (EC 6.3.2.12), encoded by 1157392.3.2702_11_19.peg. MetaNetX MNXR32670.
- 7,8-Dihydrofolate + NADP+ <=> Folate + NADPH in the cytosol. dihydrofolate reductase (EC 1.5.1.3), encoded by SOQ_RS12465 or SOQ_RS07040. MetaNetX MNXR2269.
- 7,8-Dihydrofolate + H+ + NADPH <=> NADP+ + 5,6,7,8-Tetrahydrofolate in the cytosol. Dihydrofolate Reductase (EC 1.5.1.3), encoded by 1157392.3.1522_12.peg or 1157392.3.283_12.peg or 1157392.3.3217_12.peg. Rhea 15012; KEGG R00939; MetaNetX MNXR97401.
- ATP + L-glutamate + 5,6,7,8-Tetrahydrofolate => ADP + H+ + phosphate + Tetrahydrofolyl-[Glu](2) in the cytosol. TetrahydrofolateL-glutamate gamma-ligase (ADP-forming) (EC 6.3.2.17), encoded by 1157392.3.2702_11_19.peg. MetaNetX MNXR82872.
- ATP + Formate + 5,6,7,8-Tetrahydrofolate => 10-Formyltetrahydrofolate + ADP + phosphate in the cytosol. Formate-Tetrahydrofolate Ligase (EC 6.3.2.17), encoded by SOQ_RS13165. MetaNetX MNXR2319.
- 10-Formyltetrahydrofolate + ATP + 4 L-glutamate => 10-formyltetrahydrofolate-[Glu](5) + ADP + 3 H2O + H+ + phosphate in the cytosol. Folylpolyglutamate Synthetase (10Fthf) (EC 6.3.2.17), encoded by SOQ_RS18475 and SOQ_RS18475. MetaNetX MNXR81305.
- H2O + 5,10-Methenyltetrahydrofolate <=> 10-Formyltetrahydrofolate + H+ in the cytosol. Methenyltetrahydrofolate Cyclohydrolase (EC 3.5.4.9), encoded by SOQ_RS13165 or (SOQ_RS09490 and SOQ_RS09490). Rhea 23703; KEGG R01655; MetaNetX MNXR101748.
- 2-Amino-4-hydroxy-6-hydroxymethyl-7,8-dihydropteridine diphosphate + 4-Aminobenzoate => Dihydropteroate + Diphosphate in the cytosol. dihydropteroate synthase (EC 2.5.1.15), encoded by 1157392.3.3082.peg. MetaNetX MNXR69004.
- 7,8-dihydroneopterin 3-triphosphate(4-) + 3 H2O => Dihydroneopterin + 2 H+ + 3 phosphate in the cytosol. alkaline phosphatase (Dihydroneopterin) (EC 3.1.3.1), encoded by SOQ_RS19085. MetaNetX MNXR603.
- Dihydroneopterin => 2-Amino-4-hydroxy-6-hydroxymethyl-7,8-dihydropteridine + glycolaldehyde in the cytosol. dihydroneopterin aldolase (EC 4.1.2.25), encoded by 1157392.3.3086_7.peg. MetaNetX MNXR1567.
- 2-Amino-4-hydroxy-6-hydroxymethyl-7,8-dihydropteridine + ATP => 2-Amino-4-hydroxy-6-hydroxymethyl-7,8-dihydropteridine diphosphate + AMP + H+ in the cytosol. 2-amino-4-hydroxy-6-hydroxymethyldihydropteridine diphosphokinase (EC 2.7.6.3), encoded by 1157392.3.3085.peg. MetaNetX MNXR55638.
- meso-2,6-Diaminoheptanedioate + H2O + NADP+ <=> H+ + L-2-Amino-6-oxopimelate + NADPH + Ammonium in the cytosol. Meso-diaminopimelate D-dehydrogenase (EC 1.4.1.16), encoded by 1157392.3.1454.peg. MetaNetX MNXR93769.
- 5-formyltetrahydrofolate(2-) + ATP => ADP + 5,10-Methenyltetrahydrofolate + phosphate in the cytosol. 5-Formethyltetrahydrofolate Cyclo-Ligase (EC 6.3.3.2), encoded by SOQ_RS17795. Rhea 10491; KEGG R02301; MetaNetX MNXR99668.
- 5,10-Methylenetetrahydrofolate + NADP+ <=> 5,10-Methenyltetrahydrofolate + NADPH in the cytosol. Methylenetetrahydrofolate Dehydrogenase (NADP) (EC 1.5.1.5), encoded by SOQ_RS09490 and SOQ_RS09490. Rhea 22815; KEGG R01220; MetaNetX MNXR101749.
- 5-Methyltetrahydrofolate + NADP+ <=> 2 H+ + 5,10-Methylenetetrahydrofolate + NADPH in the cytosol. methylenetetrahydrofolate reductase NADPH2 (EC 1.5.1.20), no gene assigned. MetaNetX MNXR3645.
- GTP + H2O => Formamidopyrimidine nucleoside triphosphate in the cytosol. GTP 7, 8-8, 9-Dihydrolase (EC 3.5.4.16), encoded by SOQ_RS20425. MetaNetX MNXR2834.
- Formamidopyrimidine nucleoside triphosphate + H2O => 2,5-Diaminopyrimidine nucleoside triphosphate + Formate + H+ in the cytosol. Formamidopyrimidine Nucleoside Triphosphate 7, 8-8, 9-Dihydrolase (EC 3.5.4.16), encoded by SOQ_RS20425. MetaNetX MNXR85297.
- 2,5-Diaminopyrimidine nucleoside triphosphate => 2,5-Diamino-6-(5-triphosphoryl-3,4-trihydroxy-2-oxopentyl)- amino-4-oxopyrimidine in the cytosol. GTP 7, 8-8, 9-Dihydrolase (EC 3.5.4.16), encoded by SOQ_RS20425. MetaNetX MNXR74388.
- 7,8-dihydroneopterin 3-triphosphate(4-) + H2O => 2,5-Diamino-6-(5-triphosphoryl-3,4-trihydroxy-2-oxopentyl)- amino-4-oxopyrimidine in the cytosol. 2-Amino-4-Hydroxy-6- (Erythro-1, 2, 3-Trihydroxypropyl) Dihydropteridine Triphosphate 7, 8-8, 9-Dihydrolase (EC 3.5.4.16), encoded by SOQ_RS20425. MetaNetX MNXR74304.

Genes: SOQ_RS19085, 1157392.3.1454.peg, SOQ_RS12465, SOQ_RS07040, 1157392.3.1522_12.peg, 1157392.3.283_12.peg, 1157392.3.3217_12.peg, 1157392.3.2702_11_19.peg, 1157392.3.3086_7.peg, SOQ_RS20415, 1157392.3.3082.peg, SOQ_RS18475, SOQ_RS17795, SOQ_RS13165, 1157392.3.3085.peg, SOQ_RS09490, SOQ_RS20425